GCA_029023865.1 (dienerlab/2026_strain_course): ethylbenzene degradation (anaerobic)
Organism: an organism or community that the file does not name
19 reactions and 2 genes.

- CoA + 3-Oxoadipyl-CoA → Acetyl-CoA + Succinyl-CoA in the cytosol. Succinyl-CoA:acetyl-CoA C-acyltransferase (EC 2.3.1.16, 2.3.1.9), encoded by CP118969_1_609 or CP118969_1_855. KEGG R00829; MetaNetX MNXR94967.
- Acetyl-CoA + Propionyl-CoA ⇌ CoA + 2-Methylacetoacetyl-CoA in the cytosol. acetyl-CoA:propanoyl-CoA 2-C-acetyltransferase (EC 2.3.1.16, 2.3.1.9), encoded by CP118969_1_609 or CP118969_1_855. KEGG R00927; MetaNetX MNXR95195.
- Acetyl-CoA + Butyryl-CoA ⇌ CoA + 3-Oxohexanoyl-CoA in the cytosol. butanoyl-CoA:acetyl-CoA C-butanoyltransferase (EC 2.3.1.16, 2.3.1.9), encoded by CP118969_1_609 or CP118969_1_855. KEGG R01177; MetaNetX MNXR95196.
- Acetyl-CoA + Octanoyl-CoA ⇌ CoA + 3-Oxodecanoyl-CoA in the cytosol. Octanoyl-CoA:acetyl-CoA C-acyltransferase (EC 2.3.1.16, 2.3.1.9), encoded by CP118969_1_609 or CP118969_1_855. KEGG R03778; MetaNetX MNXR95198.
- Acetyl-CoA + Myristoyl-CoA ⇌ CoA + 3-Oxopalmitoyl-CoA in the cytosol. myristoyl-CoA:acetylCoA C-myristoyltransferase (EC 2.3.1.16, 2.3.1.9), encoded by CP118969_1_609 or CP118969_1_855. KEGG R03991; MetaNetX MNXR95203.
- Acetyl-CoA + Decanoyl-CoA ⇌ CoA + 3-Oxododecanoyl-CoA in the cytosol. Decanoyl-CoA:acetyl-CoA C-acyltransferase (EC 2.3.1.16, 2.3.1.9), encoded by CP118969_1_609 or CP118969_1_855. KEGG R04742; MetaNetX MNXR95200.
- Acetyl-CoA + Hexanoyl-CoA ⇌ CoA + 3-Oxooctanoyl-CoA in the cytosol. Hexanoyl-CoA:acetyl-CoA C-acyltransferase (EC 2.3.1.16, 2.3.1.9), encoded by CP118969_1_609 or CP118969_1_855. KEGG R04747; MetaNetX MNXR109092.
- CoA + Benzoyl acetyl-CoA ⇌ H+ + Acetyl-CoA + Benzoyl-CoA in the cytosol. rxn03796 (EC 2.3.1.16, 2.3.1.9), encoded by CP118969_1_609 or CP118969_1_855. KEGG R05506; MetaNetX MNXR109642.
- Acetyl-CoA + Acyl-CoA ⇌ CoA + 3-Oxoacyl-CoA in the cytosol. Acyl-CoA:acetyl-CoA C-acyltransferase (EC 2.3.1.16, 2.3.1.9), encoded by CP118969_1_609 or CP118969_1_855. KEGG R00391; MetaNetX MNXR100928.
- Acetyl-CoA + Lauroyl-CoA ⇌ CoA + 3-Oxotetradecanoyl-CoA in the cytosol. Lauroyl-CoA:acetyl-CoA C-acyltransferase (EC 2.3.1.16, 2.3.1.9), encoded by CP118969_1_609 or CP118969_1_855. KEGG R03858; MetaNetX MNXR95201.
- Acetyl-CoA + OPC6-CoA ⇌ CoA + 3-Oxo-OPC8-CoA in the cytosol. rxn07681 (EC 2.3.1.16, 2.3.1.9), encoded by CP118969_1_609 or CP118969_1_855. KEGG R07891; MetaNetX MNXR111474.
- Acetyl-CoA + OPC4-CoA ⇌ CoA + 3-Oxo-OPC6-CoA in the cytosol. rxn07685 (EC 2.3.1.16, 2.3.1.9), encoded by CP118969_1_609 or CP118969_1_855. KEGG R07895; MetaNetX MNXR111478.
- Acetyl-CoA + (+)-7-Isojasmonic acid CoA ⇌ CoA + 3-Oxo-OPC4-CoA in the cytosol. rxn07689 (EC 2.3.1.16, 2.3.1.9), encoded by CP118969_1_609 or CP118969_1_855. KEGG R07899; MetaNetX MNXR111482.
- Acetyl-CoA + (4Z,7Z,10Z,13Z,16Z,19Z)-Docosahexaenoyl-CoA ⇌ CoA + (6Z,9Z,12Z,15Z,18Z,21Z)-3-Oxotetracosahexa-6,9,12,15,18,21-enoyl-CoA in the cytosol. rxn07727 (EC 2.3.1.16, 2.3.1.9), encoded by CP118969_1_609 or CP118969_1_855. KEGG R07937; MetaNetX MNXR111520.
- Acetyl-CoA + (4Z,7Z,10Z,13Z,16Z)-Docosapentaenoyl-CoA ⇌ CoA + (6Z,9Z,12Z,15Z,18Z)-3-Oxotetracosapenta-6,9,12,15,18-enoyl-CoA in the cytosol. rxn07743 (EC 2.3.1.16, 2.3.1.9), encoded by CP118969_1_609 or CP118969_1_855. KEGG R07953; MetaNetX MNXR111536.
- CoA + 7-Methyl-3-oxo-6-octenoyl-CoA ⇌ Acetyl-CoA + 5-Methylhex-4-enoyl-CoA in the cytosol. 7-methyl-3-oxo-6-octenoyl-CoA:acetyl-CoA C-acyltransferase (EC 2.3.1.16, 2.3.1.9), encoded by CP118969_1_609 or CP118969_1_855. KEGG R08091; MetaNetX MNXR111670.
- CoA + 5-Methyl-3-oxo-4-hexenoyl-CoA ⇌ H+ + Acetyl-CoA + Dimethylacryloyl-CoA in the cytosol. 3-methylcrotonyl-CoA:acetyl-CoA C-acyltransferase (EC 2.3.1.16, 2.3.1.9), encoded by CP118969_1_609 or CP118969_1_855. KEGG R08095; MetaNetX MNXR111674.
- CoA + 3alpha,7alpha-Dihydroxy-5beta-24-oxocholestanoyl-CoA → Propionyl-CoA + Chenodeoxyglycocholoyl-CoA in the cytosol. acetyl-CoA C-acyltransferase, putative / 3-ketoacyl-CoA thiolase, putative (EC 2.3.1.16, 2.3.1.9), encoded by CP118969_1_609 or CP118969_1_855.
- CoA + 3-Oxostearoyl-CoA → H+ + Acetyl-CoA + Palmitoyl-CoA in the cytosol. 3-ketoacyl-CoA thiolase (EC 2.3.1.16, 2.3.1.9), encoded by CP118969_1_609 or CP118969_1_855.

Genes: CP118969_1_609, CP118969_1_855